# Folate biosynthesis - Bacillus subtilis subsp. subtilis BAB-1
KEGG pathway bsy00790
Organism: Bacillus subtilis subsp. subtilis BAB-1 (Prokaryotes > Bacteria > Bacilli > Bacillus)
The steps and any description are KEGG's general ones. This genome's genes are matched to them by orthology.
Class: Metabolism > Metabolism of cofactors and vitamins

Tetrahydrofolate biosynthesis, GTP => THF (module M00126, complete in this genome):
Step 1: GTP => Formamidopyrimidine nucleoside triphosphate. GTP + H2O <=> Formamidopyrimidine nucleoside triphosphate (R00428, EC 3.5.4.16). Catalysed by GTP cyclohydrolase IA: folE (I653_10875); GTP cyclohydrolase IB: I653_01655.
Step 2: Formamidopyrimidine nucleoside triphosphate => 2,5-Diaminopyrimidine nucleoside triphosphate. Formamidopyrimidine nucleoside triphosphate + H2O <=> 2,5-Diaminopyrimidine nucleoside triphosphate + Formate (R05046, EC 3.5.4.16). Catalysed by GTP cyclohydrolase IA: folE; GTP cyclohydrolase IB: I653_01655.
Step 3: 2,5-Diaminopyrimidine nucleoside triphosphate <=> 2,5-Diamino-6-(5'-triphosphoryl-3',4'-trihydroxy-2'-oxopentyl)-amino-4-oxopyrimidine (R05048, EC 3.5.4.16). Catalysed by GTP cyclohydrolase IA: folE; GTP cyclohydrolase IB: I653_01655.
Step 4: 2,5-Diamino-6-(5'-triphosphoryl-3',4'-trihydroxy-2'-oxopentyl)-amino-4-oxopyrimidine => 7,8-Dihydroneopterin 3'-triphosphate. 7,8-Dihydroneopterin 3'-triphosphate + H2O <=> 2,5-Diamino-6-(5'-triphosphoryl-3',4'-trihydroxy-2'-oxopentyl)-amino-4-oxopyrimidine (R04639, EC 3.5.4.16). Catalysed by GTP cyclohydrolase IA: folE; GTP cyclohydrolase IB: I653_01655.
Step 5: 7,8-Dihydroneopterin 3'-triphosphate => Dihydroneopterin phosphate. Reaction R04638. No gene is listed for this step.
Step 6: Dihydroneopterin phosphate => 7,8-Dihydroneopterin. Reaction R04621. No gene is listed for this step.
Alternative to steps 5-6: 7,8-Dihydroneopterin 3'-triphosphate => 7,8-Dihydroneopterin. 7,8-Dihydroneopterin 3'-triphosphate + 3 H2O <=> 7,8-Dihydroneopterin + 3 Orthophosphate (R04620, EC 3.1.3.1). Catalysed by alkaline phosphatase: I653_02885, I653_04740; alkaline phosphatase D: I653_01290.
Step 7: 7,8-Dihydroneopterin => 6-(Hydroxymethyl)-7,8-dihydropterin. 7,8-Dihydroneopterin <=> Glycolaldehyde + 6-(Hydroxymethyl)-7,8-dihydropterin (R03504, EC 4.1.2.25). Catalysed by 7,8-dihydroneopterin aldolase/epimerase/oxygenase: I653_00390.
Step 8: 6-(Hydroxymethyl)-7,8-dihydropterin => 6-Hydroxymethyl-7,8-dihydropterin diphosphate. ATP + 6-(Hydroxymethyl)-7,8-dihydropterin <=> AMP + 6-Hydroxymethyl-7,8-dihydropterin diphosphate (R03503, EC 2.7.6.3). Catalysed by 2-amino-4-hydroxy-6-hydroxymethyldihydropteridine diphosphokinase: I653_00395.
Step 9: From the product of step 7: 6-(Hydroxymethyl)-7,8-dihydropterin => Dihydropteroate. 6-(Hydroxymethyl)-7,8-dihydropterin + 4-Aminobenzoate <=> Dihydropteroate + H2O (R03066, EC 2.5.1.15). Catalysed by dihydropteroate synthase: I653_00385.
Step 10: From the product of step 8: 6-Hydroxymethyl-7,8-dihydropterin diphosphate => Dihydropteroate. 6-Hydroxymethyl-7,8-dihydropterin diphosphate + 4-Aminobenzoate <=> Diphosphate + Dihydropteroate (R03067, EC 2.5.1.15). Catalysed by dihydropteroate synthase: I653_00385.
Step 11: Dihydropteroate => Dihydrofolate. ATP + Dihydropteroate + L-Glutamate <=> ADP + Orthophosphate + Dihydrofolate (R02237, EC 6.3.2.12, 6.3.2.17). Catalysed by dihydrofolate synthase / folylpolyglutamate synthase: I653_13385.
Step 12: Dihydrofolate <=> Tetrahydrofolate. Tetrahydrofolate + NAD+ <=> Dihydrofolate + NADH + H+ (R00936, EC 1.5.1.3). Catalysed by dihydrofolate reductase: I653_10355. Alternatively: Tetrahydrofolate + NADP+ <=> Dihydrofolate + NADPH + H+ (R00939, EC 1.5.1.3). Catalysed by dihydrofolate reductase: I653_10355.

PreQ1 biosynthesis, GTP => 7-Aminomethyl-7-deazaguanine (module M00988, complete in this genome):
Step 1: GTP => Formamidopyrimidine nucleoside triphosphate. Reaction R00428 (folE, I653_01655), as in step 1 of module M00126.
Step 2: Formamidopyrimidine nucleoside triphosphate => 2,5-Diaminopyrimidine nucleoside triphosphate. Reaction R05046 (folE, I653_01655), as in step 2 of module M00126.
Step 3: 2,5-Diaminopyrimidine nucleoside triphosphate => 2,5-Diamino-6-(5'-triphosphoryl-3',4'-trihydroxy-2'-oxopentyl)-amino-4-oxopyrimidine. Reaction R05048 (folE, I653_01655), as in step 3 of module M00126.
Step 4: 2,5-Diamino-6-(5'-triphosphoryl-3',4'-trihydroxy-2'-oxopentyl)-amino-4-oxopyrimidine => 7,8-Dihydroneopterin 3'-triphosphate. Reaction R04639 (folE, I653_01655), as in step 4 of module M00126.
Step 5: 7,8-Dihydroneopterin 3'-triphosphate => 6-Carboxy-5,6,7,8-tetrahydropterin. 7,8-Dihydroneopterin 3'-triphosphate + H2O <=> 6-Carboxy-5,6,7,8-tetrahydropterin + Acetaldehyde + Triphosphate (R09959, EC 4.1.2.50). Catalysed by 6-pyruvoyltetrahydropterin/6-carboxytetrahydropterin synthase: I653_07050.
Step 6: 6-Carboxy-5,6,7,8-tetrahydropterin => 7-Carboxy-7-carbaguanine. 6-Carboxy-5,6,7,8-tetrahydropterin <=> 7-Carboxy-7-carbaguanine + Ammonia (R10002, EC 4.3.99.3). Catalysed by 7-carboxy-7-deazaguanine synthase: I653_07055.
Step 7: 7-Carboxy-7-carbaguanine => 7-Cyano-7-carbaguanine. 2 ATP + Ammonia + 7-Carboxy-7-carbaguanine <=> 2 AMP + 2 Diphosphate + 7-Cyano-7-carbaguanine (R09978, EC 6.3.4.20). Catalysed by 7-cyano-7-deazaguanine synthase: I653_07045.
Step 8: 7-Cyano-7-carbaguanine => 7-Aminomethyl-7-carbaguanine. 7-Aminomethyl-7-carbaguanine + 2 NADP+ <=> 7-Cyano-7-carbaguanine + 2 NADPH + 2 H+ (R07605, EC 1.7.1.13). Catalysed by 7-cyano-7-deazaguanine reductase: I653_07060.

Molybdenum cofactor biosynthesis, GTP => molybdenum cofactor (module M00880, complete in this genome):
Step 1: GTP => (8S)-3',8-Cyclo-7,8-dihydroguanosine 5'-triphosphate. GTP + S-Adenosyl-L-methionine + Reduced acceptor <=> (8S)-3',8-Cyclo-7,8-dihydroguanosine 5'-triphosphate + 5'-Deoxyadenosine + L-Methionine + Acceptor (R09394, EC 4.1.99.22). Catalysed by GTP 3',8-cyclase: moaA (I653_17945).
Step 2: (8S)-3',8-Cyclo-7,8-dihydroguanosine 5'-triphosphate => Precursor Z. (8S)-3',8-Cyclo-7,8-dihydroguanosine 5'-triphosphate + H2O <=> Precursor Z + Diphosphate (R11372, EC 4.6.1.17). Catalysed by cyclic pyranopterin monophosphate synthase: moaC (I653_03000).
Step 3: Precursor Z => Molybdopterin. Precursor Z + 2 Thiocarboxy-[sulfur-carrier protein] <=> Molybdopterin + 2 Sulfur-carrier protein (R09395, EC 2.8.1.12). Catalysed by molybdopterin synthase catalytic subunit: I653_07340.
Step 4: Molybdopterin => Adenylated molybdopterin. ATP + Molybdopterin <=> Diphosphate + Adenylated molybdopterin (R09726, EC 2.7.7.75). Catalysed by molybdopterin adenylyltransferase: I653_14090.
Step 5: Adenylated molybdopterin => Molybdoenzyme molybdenum cofactor. Adenylated molybdopterin + Molybdate <=> Molybdoenzyme molybdenum cofactor + AMP + H2O (R09735, EC 2.10.1.1). Catalysed by molybdopterin molybdotransferase: I653_07330.

Further reactions:
GTP => 2,5-Diamino-6-(5-phospho-D-ribosylamino)pyrimidin-4(3H)-one. GTP + 4 H2O <=> Formate + 2,5-Diamino-6-(5-phospho-D-ribosylamino)pyrimidin-4(3H)-one + 2 Orthophosphate (R00425, EC 3.5.4.25). Catalysed by 3,4-dihydroxy 2-butanone 4-phosphate synthase / GTP cyclohydrolase II: I653_11125.
7,8-Dihydroneopterin 3'-triphosphate => 6-Pyruvoyltetrahydropterin. 7,8-Dihydroneopterin 3'-triphosphate <=> 6-Pyruvoyltetrahydropterin + Triphosphate (R04286, EC 4.2.3.12). Catalysed by 6-pyruvoyltetrahydropterin/6-carboxytetrahydropterin synthase: I653_07050.
7,8-Dihydroneopterin => 7,8-Dihydroxanthopterin. 7,8-Dihydroneopterin + Oxygen <=> 7,8-Dihydroxanthopterin + Formate + Glycolaldehyde (R11037, EC 1.13.11.81). Catalysed by 7,8-dihydroneopterin aldolase/epimerase/oxygenase: I653_00390.
7,8-Dihydroneopterin <=> 7,8-Dihydromonapterin (R11073, EC 5.1.99.8). Catalysed by 7,8-dihydroneopterin aldolase/epimerase/oxygenase: I653_00390.
Dihydrofolate <=> Folate. Dihydrofolate + NAD+ <=> Folate + NADH + H+ (R02235, EC 1.5.1.3). Catalysed by dihydrofolate reductase: I653_10355.
Folate => Tetrahydrofolate. Tetrahydrofolate + 2 NAD+ <=> Folate + 2 NADH + 2 H+ (R00937, EC 1.5.1.3). Catalysed by dihydrofolate reductase: I653_10355.
Tetrahydrofolate <=> THF-L-glutamate. ATP + Tetrahydrofolate + L-Glutamate <=> ADP + Orthophosphate + THF-L-glutamate (R00942, EC 6.3.2.17). Catalysed by dihydrofolate synthase / folylpolyglutamate synthase: I653_13385.
Folate => Tetrahydrofolate. Tetrahydrofolate + 2 NADP+ <=> Folate + 2 NADPH + 2 H+ (R00940, EC 1.5.1.3). Catalysed by dihydrofolate reductase: I653_10355.
Dihydrofolate <=> Folate. Dihydrofolate + NADP+ <=> Folate + NADPH + H+ (R02236, EC 1.5.1.3). Catalysed by dihydrofolate reductase: I653_10355.
7,8-Dihydrobiopterin => Tetrahydrobiopterin. Tetrahydrobiopterin + NADP+ <=> 7,8-Dihydrobiopterin + NADPH + H+ (R11765, EC 1.5.1.3). Catalysed by dihydrofolate reductase: I653_10355.
Molybdoenzyme molybdenum cofactor => Guanylyl molybdenum cofactor. Molybdoenzyme molybdenum cofactor + GTP <=> Guanylyl molybdenum cofactor + Diphosphate (R11581, EC 2.7.7.77). Catalysed by molybdenum cofactor guanylyltransferase: I653_07320.
4-Amino-4-deoxychorismate => 4-Aminobenzoate. 4-Amino-4-deoxychorismate <=> 4-Aminobenzoate + Pyruvate (R05553, EC 4.1.3.38). Catalysed by 4-amino-4-deoxychorismate lyase: I653_00380.
Chorismate => 4-Amino-4-deoxychorismate. Chorismate + 2 L-Glutamine + H2O <=> 4-Amino-4-deoxychorismate + 2 L-Glutamate + Ammonia (R12939, EC 2.6.1.123). Catalysed by 4-amino-4-deoxychorismate synthase (2-amino-4-deoxychorismate-forming) component II: I653_00375; 4-amino-4-deoxychorismate synthase (2-amino-4-deoxychorismate-forming) component I: I653_00370.
THF-polyglutamate <=> THF-polyglutamate. ATP + THF-polyglutamate(n) + L-Glutamate <=> ADP + Orthophosphate + THF-polyglutamate(n+1) (R04241, EC 6.3.2.17). Catalysed by dihydrofolate synthase / folylpolyglutamate synthase: I653_13385.

Modules complete in this genome:
Tetrahydrofolate biosynthesis, GTP => THF (M00126)
Molybdenum cofactor biosynthesis, GTP => molybdenum cofactor (M00880)
PreQ1 biosynthesis, GTP => 7-Aminomethyl-7-deazaguanine (M00988)
